Transport, periplasmatic in Acinetobacter baumannii WC 692 (part 1 of 2)
Subsystem of AGORA2 Acinetobacter baumannii WC 692, a genome-scale metabolic model of Acinetobacter baumannii WC 692, version 2.01. It holds 311 reactions.

1. 2-Hydroxyphenylacetate diffusion extracellular to periplasm (2HYOXPLACtex)
   2-Hydroxyphenylacetate [extracellular space] ⇌ 2-Hydroxyphenylacetate [periplasm]

2. 2-Hydroxyphenylacetate transport in via proton symport reversible, periplasmatic (2HYOXPLACt2rpp)
   2-Hydroxyphenylacetate [periplasm] + proton [periplasm] ⇌ 2-Hydroxyphenylacetate [cytosol] + proton [cytosol]

3. 4-Aminobutanoate diffusion extracellular to periplasm (4ABUTtex)
   4-Aminobutanoate [extracellular space] ⇌ 4-Aminobutanoate [periplasm]

4. Transport of 4-Aminobutyrate  via Proton Symport, Reversible, periplasmatic (ABUTt2rpp)
   4-Aminobutanoate [periplasm] + proton [periplasm] ⇌ 4-Aminobutanoate [cytosol] + proton [cytosol]

5. 4-hydroxyphenylacetate diffusion extracellular to periplasm (4HPHACtex)
   4-hydroxyphenylacetate [extracellular space] ⇌ 4-hydroxyphenylacetate [periplasm]

6. hydroxyphenylacetate transport in via proton symporter, periplasmatic (HPACt2rpp)
   4-hydroxyphenylacetate [periplasm] + proton [periplasm] ⇌ 4-hydroxyphenylacetate [cytosol] + proton [cytosol]

7. 7-Aminoclonazepam diffusion extracellular to periplasm (7A_CZPtex)
   7-Aminoclonazepam [extracellular space] ⇌ 7-Aminoclonazepam [periplasm]

8. 7-Aminoclonazepam transport, reversible, hypothetical reaction, periplasmatic (t7ACZPpp)
   7-Aminoclonazepam [periplasm] ⇌ 7-Aminoclonazepam [cytosol]

9. acetoacetate diffusion extracellular to periplasm (ACACtex)
   Acetoacetate [extracellular space] ⇌ Acetoacetate [periplasm]

10. Acetoacetate Transport via Proton Symport, periplasmatic (ACACt2pp)
   Acetoacetate [periplasm] + proton [periplasm] ⇌ Acetoacetate [cytosol] + proton [cytosol]

11. acetaldehyde diffusion extracellular to periplasm (ACALDtex)
   Acetaldehyde [extracellular space] ⇌ Acetaldehyde [periplasm]

12. Acetaldehyde Reversible Transport, periplasmatic (ACALDtpp)
   Acetaldehyde [periplasm] ⇌ Acetaldehyde [cytosol]

13. N-acetyl-D-glucosamine diffusion extracellular to periplasm (ACGAMtex)
   N-acetyl-D-glucosamine [extracellular space] ⇌ N-acetyl-D-glucosamine [periplasm]

14. N-Acetyl-D-glucosamine transport via PEP:Pyr PTS, periplasmatic (ACGAptspp)
   N-acetyl-D-glucosamine [periplasm] + Phosphoenolpyruvate [cytosol] → N-acetyl-D-glucosamine 6-phosphate(2-) [cytosol] + Pyruvate [cytosol]

15. acetate diffusion extracellular to periplasm (ACtex)
   Acetate [extracellular space] ⇌ Acetate [periplasm]

16. acetate transporter, periplasmatic (ACtrpp)
   Acetate [periplasm] ⇌ Acetate [cytosol]

17. Adenine diffusion extracellular to periplasm (ADEtex)
   Adenine [extracellular space] ⇌ Adenine [periplasm]

18. Adenosylcobalamin diffusion extracellular to periplasm (ADOCBLtex)
   Adenosylcobalamin [extracellular space] ⇌ Adenosylcobalamin [periplasm]

19. Adenosylcobalamin transport via ABC system, periplasmatic (ADOCBLabcpp)
   Adenosylcobalamin [periplasm] + ATP [cytosol] + Water [cytosol] → Adenosylcobalamin [cytosol] + ADP [cytosol] + proton [cytosol] + hydrogenphosphate [cytosol]

20. 2-Oxoglutarate diffusion extracellular to periplasm (AKGtex)
   2-Oxoglutarate [extracellular space] ⇌ 2-Oxoglutarate [periplasm]

21. 2-oxoglutarate reversible transport via symport, periplasmatic (AKGt2rpp)
   2-Oxoglutarate [periplasm] + proton [periplasm] ⇌ 2-Oxoglutarate [cytosol] + proton [cytosol]

22. L-alanyl-L-aspartate diffusion extracellular to periplasm (ALAASPtex)
   L-alanyl-L-aspartate [extracellular space] ⇌ L-alanyl-L-aspartate [periplasm]

23. L-alanyl-L-aspartate transport via ABC system, periplasmatic (ALAASPabcpp)
   L-alanyl-L-aspartate [periplasm] + ATP [cytosol] + Water [cytosol] → ADP [cytosol] + L-alanyl-L-aspartate [cytosol] + proton [cytosol] + hydrogenphosphate [cytosol]

24. L-alanyl-L-glutamine diffusion extracellular to periplasm (ALAGLNtex)
   L-alanyl-L-glutamine [extracellular space] ⇌ L-alanyl-L-glutamine [periplasm]

25. L-alanyl-L-glutamine transport via ABC system, periplasmatic (ALAGLNabcpp)
   L-alanyl-L-glutamine [periplasm] + ATP [cytosol] + Water [cytosol] → ADP [cytosol] + L-alanyl-L-glutamine [cytosol] + proton [cytosol] + hydrogenphosphate [cytosol]

26. L-alanyl-L-glutamate diffusion extracellular to periplasm (ALAGLUtex)
   L-alanyl-L-glutamate [extracellular space] ⇌ L-alanyl-L-glutamate [periplasm]

27. L-alanyl-L-glutamate transport via ABC system, periplasmatic (ALAGLUabcpp)
   L-alanyl-L-glutamate [periplasm] + ATP [cytosol] + Water [cytosol] → ADP [cytosol] + L-alanyl-L-glutamate [cytosol] + proton [cytosol] + hydrogenphosphate [cytosol]

28. L-alanylglycine diffusion extracellular to periplasm (ALAGLYtex)
   L-alanylglycine [extracellular space] ⇌ L-alanylglycine [periplasm]

29. L-alanylglycine transport via ABC system, periplasmatic (ALAGLYabcpp)
   L-alanylglycine [periplasm] + ATP [cytosol] + Water [cytosol] → ADP [cytosol] + L-alanylglycine [cytosol] + proton [cytosol] + hydrogenphosphate [cytosol]

30. L-alanyl-L-histidine diffusion extracellular to periplasm (ALAHIStex)
   L-alanyl-L-histidine [extracellular space] ⇌ L-alanyl-L-histidine [periplasm]

31. L-alanyl-L-histidine transport via ABC system, periplasmatic (ALAHISabcpp)
   L-alanyl-L-histidine [periplasm] + ATP [cytosol] + Water [cytosol] → ADP [cytosol] + L-alanyl-L-histidine [cytosol] + proton [cytosol] + hydrogenphosphate [cytosol]

32. L-alanyl-L-leucine diffusion extracellular to periplasm (ALALEUtex)
   L-alanyl-L-leucine [extracellular space] ⇌ L-alanyl-L-leucine [periplasm]

33. L-alanyl-L-leucine transport via ABC system, periplasmatic (ALALEUabcpp)
   L-alanyl-L-leucine [periplasm] + ATP [cytosol] + Water [cytosol] → ADP [cytosol] + L-alanyl-L-leucine [cytosol] + proton [cytosol] + hydrogenphosphate [cytosol]

34. L-alanyl-L-threonine diffusion extracellular to periplasm (ALATHRtex)
   L-alanyl-L-threonine [extracellular space] ⇌ L-alanyl-L-threonine [periplasm]

35. L-alanyl-L-threonine transport via ABC system, periplasmatic (ALATHRabcpp)
   L-alanyl-L-threonine [periplasm] + ATP [cytosol] + Water [cytosol] → ADP [cytosol] + L-alanyl-L-threonine [cytosol] + proton [cytosol] + hydrogenphosphate [cytosol]

36. D-alanine diffusion extracellular to periplasm (ALA_Dtex)
   D-alanine [extracellular space] ⇌ D-alanine [periplasm]

37. D-Alanine Transport via Proton Symport, periplasmatic (DALAt2rpp)
   D-alanine [periplasm] + proton [periplasm] ⇌ D-alanine [cytosol] + proton [cytosol]

38. L-alanine diffusion extracellular to periplasm (ALA_Ltex)
   L-alanine [extracellular space] ⇌ L-alanine [periplasm]

39. Transport of Alanine via Pat4, periplasmatic (ALAPAT4tepp)
   L-alanine [periplasm] ⇌ L-alanine [cytosol]

40. L-alanine transport in via proton symport, periplasmatic (ALAt2pp)
   L-alanine [periplasm] + proton [periplasm] → L-alanine [cytosol] + proton [cytosol]

41. Alanine-Sodium Symporter, periplasmatic (ALAt4pp)
   L-alanine [periplasm] + Sodium [periplasm] → L-alanine [cytosol] + Sodium [cytosol]

42. Allantoin diffusion extracellular to periplasm (ALLTNtex)
   Allantoin [extracellular space] ⇌ Allantoin [periplasm]

43. Allatoin transport in via proton symport, periplasmatic (ALLTNt2rpp)
   Allantoin [periplasm] + proton [periplasm] ⇌ Allantoin [cytosol] + proton [cytosol]

44. 7-Amino Nitrozepam diffusion extracellular to periplasm (ANZPtex)
   7-Amino Nitrozepam [extracellular space] ⇌ 7-Amino Nitrozepam [periplasm]

45. 7-Amino Nitrozepam transport, reversible, hypothetical reaction, periplasmatic (tANZPpp)
   7-Amino Nitrozepam [periplasm] ⇌ 7-Amino Nitrozepam [cytosol]

46. Arbutin diffusion extracellular to periplasm (ARBTtex)
   Arbutin [extracellular space] ⇌ Arbutin [periplasm]

47. arbutin transport via PEP:Pyr PTS, periplasmatic (ARBTptspp)
   Arbutin [periplasm] + Phosphoenolpyruvate [cytosol] → Arbutin 6-phosphate [cytosol] + Pyruvate [cytosol]

48. L-arginine diffusion extracellular to periplasm (ARG_Ltex)
   L-arginine [extracellular space] ⇌ L-arginine [periplasm]

49. L arginine transport in via proton symport, periplasmatic (ARGt2pp)
   L-arginine [periplasm] + proton [periplasm] → L-arginine [cytosol] + proton [cytosol]

50. Y+Lat2 Utilized Transport, periplasmatic (r1667pp)
   L-arginine [periplasm] + Ornithine [cytosol] ⇌ L-arginine [cytosol] + Ornithine [periplasm]

51. ornithine transport via ABC system, periplasmatic (ORNabcpp), EC 3.6.3.21
   ATP [cytosol] + Water [cytosol] + Ornithine [periplasm] → ADP [cytosol] + proton [cytosol] + Ornithine [cytosol] + hydrogenphosphate [cytosol]

52. Ornithine diffusion extracellular to periplasm (ORNtex)
   Ornithine [extracellular space] ⇌ Ornithine [periplasm]

53. L-aspartate diffusion extracellular to periplasm (ASP_Ltex)
   L-aspartate [extracellular space] ⇌ L-aspartate [periplasm]

54. L-aspartate transport via ABC system, periplasmatic (ASPabcpp), EC 3.6.3.21
   L-aspartate [periplasm] + ATP [cytosol] + Water [cytosol] → ADP [cytosol] + L-aspartate [cytosol] + proton [cytosol] + hydrogenphosphate [cytosol]

55. L-aspartate reversible transport via proton symport, periplasmatic (ASPt2rpp)
   L-aspartate [periplasm] + proton [periplasm] ⇌ L-aspartate [cytosol] + proton [cytosol]

56. Aspartate transport via proton symport (2 H) irreversible, periplasmatic (ASPt2_2ipp)
   L-aspartate [periplasm] + 2 proton [periplasm] → L-aspartate [cytosol] + 2 proton [cytosol]

57. (R)-3-hydroxybutyrate diffusion extracellular to periplasm (BHBtex)
   (R)-3-hydroxybutyrate [extracellular space] ⇌ (R)-3-hydroxybutyrate [periplasm]

58. Transport of (R)-3-hydroxybutanoate [extraorganism-cytosol](passive), periplasmatic (BHBtppp)
   (R)-3-hydroxybutyrate [periplasm] ⇌ (R)-3-hydroxybutyrate [cytosol]

59. butanesulfonate diffusion extracellular to periplasm (BUTSO3tex)
   butanesulfonate [extracellular space] ⇌ butanesulfonate [periplasm]

60. butanesulfonate transport via ABC system, periplasmatic (BUTSO3abcpp)
   ATP [cytosol] + butanesulfonate [periplasm] + Water [cytosol] → ADP [cytosol] + butanesulfonate [cytosol] + proton [cytosol] + hydrogenphosphate [cytosol]

61. butyrate diffusion extracellular to periplasm (BUTtex)
   Butyrate [extracellular space] ⇌ Butyrate [periplasm]

62. Butyrate Transport via Proton Symport, Reversible, periplasmatic (BUTt2rpp)
   Butyrate [periplasm] + proton [periplasm] ⇌ Butyrate [cytosol] + proton [cytosol]

63. calcium(2+) diffusion extracellular to periplasm (CA2tex), EC 3.6.3.8
   calcium(2+) [extracellular space] ⇌ calcium(2+) [periplasm]

64. Calcium transport via proton antiport, irreversible, periplasmatic (CAt4ipp)
   calcium(2+) [periplasm] + proton [cytosol] → calcium(2+) [cytosol] + proton [periplasm]

65. Cob(I)alamin diffusion extracellular to periplasm (CBL1tex)
   Cob(I)alamin [extracellular space] ⇌ Cob(I)alamin [periplasm]

66. Cob(1)alamin transport via ABC system, periplasmatic (CBL1abcpp), EC 3.6.3.33
   ATP [cytosol] + Cob(I)alamin [periplasm] + Water [cytosol] → ADP [cytosol] + Cob(I)alamin [cytosol] + proton [cytosol] + hydrogenphosphate [cytosol]

67. Cob(II)alamin diffusion extracellular to periplasm (CBL2tex)
   Cob(II)alamin [extracellular space] ⇌ Cob(II)alamin [periplasm]

68. Cob(II)alamin transport via ABC system, periplasmatic (CBL2abcpp)
   ATP [cytosol] + Cob(II)alamin [periplasm] + Water [cytosol] → ADP [cytosol] + Cob(II)alamin [cytosol] + proton [cytosol] + hydrogenphosphate [cytosol]

69. cadmium transport out via ABC system, periplasmatic (CD2abc1pp)
   ATP [cytosol] + Cadmium [cytosol] + Water [cytosol] → ADP [cytosol] + Cadmium [periplasm] + proton [cytosol] + hydrogenphosphate [cytosol]

70. cadmium transport out via antiport, reversible, periplasmatic (CD2t6rpp)
   Cadmium [cytosol] + proton [periplasm] + potassium [periplasm] ⇌ Cadmium [periplasm] + proton [cytosol] + potassium [cytosol]

71. Cadmium diffusion extracellular to periplasm (CD2tex)
   Cadmium [extracellular space] ⇌ Cadmium [periplasm]

72. potassium transport via uniport reversible (facilitated diffusion), periplasmatic (Kt1rpp)
   potassium [periplasm] ⇌ potassium [cytosol]

73. potassium proton antiporter irreversible, periplasmatic (Kt3pp)
   proton [periplasm] + potassium [cytosol] → proton [cytosol] + potassium [periplasm]

74. potassium diffusion extracellular to periplasm (Ktex)
   potassium [extracellular space] ⇌ potassium [periplasm]

75. ZN2t4, periplasmatic (ZN2t4pp)
   proton [periplasm] + potassium [periplasm] + Zinc [cytosol] ⇌ proton [cytosol] + potassium [cytosol] + Zinc [periplasm]

76. Zinc diffusion extracellular to periplasm (ZN2tex)
   Zinc [extracellular space] ⇌ Zinc [periplasm]

77. zinc transport via ABC system, periplasmatic (ZNabcpp), EC 3.6.3.5
   ATP [cytosol] + Water [cytosol] + Zinc [periplasm] → ADP [cytosol] + proton [cytosol] + hydrogenphosphate [cytosol] + Zinc [cytosol]

78. L-cysteinylglycine diffusion extracellular to periplasm (CGLYtex)
   L-cysteinylglycine [extracellular space] ⇌ L-cysteinylglycine [periplasm]

79. L-cysteinylglycine transport via ABC system, periplasmatic (CGLYabcpp)
   ATP [cytosol] + L-cysteinylglycine [periplasm] + Water [cytosol] → ADP [cytosol] + L-cysteinylglycine [cytosol] + proton [cytosol] + hydrogenphosphate [cytosol]

80. Chloramphenicol diffusion extracellular to periplasm (CHLPHNCLtex)
   Chloramphenicol [extracellular space] ⇌ Chloramphenicol [periplasm]

81. Chloramphenicol transport, reversible, hypothetical reaction, periplasmatic (tCAPpp)
   Chloramphenicol [periplasm] ⇌ Chloramphenicol [cytosol]

82. Choline diffusion extracellular to periplasm (CHOLtex)
   Choline [extracellular space] ⇌ Choline [periplasm]

83. choline transport via proton symport, reversible, periplasmatic (CHLt2rpp)
   Choline [periplasm] + proton [periplasm] ⇌ Choline [cytosol] + proton [cytosol]

84. Citrate diffusion extracellular to periplasm (CITtex)
   Citrate [extracellular space] ⇌ Citrate [periplasm]

85. iron (III) dicitrate transport via ABC system, periplasmatic (FEDCabcpp)
   ATP [cytosol] + 2 Citrate [periplasm] + Fe3+ [periplasm] + Water [cytosol] → ADP [cytosol] + 2 Citrate [cytosol] + Fe3+ [cytosol] + proton [cytosol] + hydrogenphosphate [cytosol]

86. Chloride diffusion extracellular to periplasm (CLtex)
   Chloride [extracellular space] ⇌ Chloride [periplasm]

87. Major Facilitator(MFS) TCDB:2.A.1.14.6, periplasmatic (r2137pp)
   Chloride [periplasm] ⇌ Chloride [cytosol]

88. carbon dioxide diffusion extracellular to periplasm (CO2tex)
   Carbon dioxide [extracellular space] ⇌ Carbon dioxide [periplasm]

89. CO2 Transporter via Diffusion, periplasmatic (CO2tpp)
   Carbon dioxide [periplasm] ⇌ Carbon dioxide [cytosol]

90. Co2+ diffusion extracellular to periplasm (COBALT2tex)
   Co2+ [extracellular space] ⇌ Co2+ [periplasm]

91. cobalt transport in/out via permease (no H+), periplasmatic (COBALTt5pp)
   Co2+ [cytosol] ⇌ Co2+ [periplasm]

92. cytosine diffusion extracellular to periplasm (CSNtex)
   cytosine [extracellular space] ⇌ cytosine [periplasm]

93. cytosine transport in via proton symport, periplasmatic (CSNt2pp)
   cytosine [periplasm] + proton [periplasm] → cytosine [cytosol] + proton [cytosol]

94. Cu2+ diffusion extracellular to periplasm (CU2tex)
   Cu2+ [extracellular space] ⇌ Cu2+ [periplasm]

95. Copper transport via ABC system, periplasmatic (Cuabcpp)
   ATP [cytosol] + Cu2+ [periplasm] + Water [cytosol] → ADP [cytosol] + Cu2+ [cytosol] + proton [cytosol] + hydrogenphosphate [cytosol]

96. Copper export via ATPase, periplasmatic (Cut1pp)
   ATP [cytosol] + Cu2+ [cytosol] + Water [cytosol] → ADP [cytosol] + Cu2+ [periplasm] + proton [cytosol] + hydrogenphosphate [cytosol]

97. Cyanate diffusion extracellular to periplasm (CYNTtex)
   Cyanate [extracellular space] ⇌ Cyanate [periplasm]

98. Cyanate transport via proton symport, periplasmatic (CYNTt2pp)
   Cyanate [periplasm] + proton [periplasm] → Cyanate [cytosol] + proton [cytosol]

99. Clonazepam diffusion extracellular to periplasm (CZPtex)
   Clonazepam [extracellular space] ⇌ Clonazepam [periplasm]

100. Clonazepam transport, reversible, hypothetical reaction, periplasmatic (tCZPpp)
   Clonazepam [periplasm] ⇌ Clonazepam [cytosol]

101. ethanesulfonate diffusion extracellular to periplasm (ETHSO3tex)
   ethanesulfonate [extracellular space] ⇌ ethanesulfonate [periplasm]

102. ethanesulfonate transport via ABC system, periplasmatic (ETHSO3abcpp)
   ATP [cytosol] + ethanesulfonate [periplasm] + Water [cytosol] → ADP [cytosol] + ethanesulfonate [cytosol] + proton [cytosol] + hydrogenphosphate [cytosol]

103. ethanol diffusion extracellular to periplasm (ETOHtex)
   Ethanol [extracellular space] ⇌ Ethanol [periplasm]

104. ethanol reversible transport via proton symport, periplasmatic (ETOHt2rpp)
   Ethanol [periplasm] + proton [periplasm] ⇌ Ethanol [cytosol] + proton [cytosol]

105. Fe2+ diffusion extracellular to periplasm (FE2tex)
   Fe2+ [extracellular space] ⇌ Fe2+ [periplasm]

106. iron (II) transport via ABC system, periplasmatic (FE2abcpp)
   ATP [cytosol] + Fe2+ [periplasm] + Water [cytosol] → ADP [cytosol] + Fe2+ [cytosol] + proton [cytosol] + hydrogenphosphate [cytosol]

107. Fe3+ diffusion extracellular to periplasm (FE3tex)
   Fe3+ [extracellular space] ⇌ Fe3+ [periplasm]

108. iron (III) transport via ABC system, periplasmatic (FE3abcpp), EC 3.6.3.30
   ATP [cytosol] + Fe3+ [periplasm] + Water [cytosol] → ADP [cytosol] + Fe3+ [cytosol] + proton [cytosol] + hydrogenphosphate [cytosol]

109. Ferrichrome diffusion extracellular to periplasm (FECRMtex)
   Ferrichrome [extracellular space] ⇌ Ferrichrome [periplasm]

110. Ferrichrome transport via ABC module, periplasmatic (FECRMabcpp), EC 3.6.3.34
   ATP [cytosol] + Ferrichrome [periplasm] + Water [cytosol] → ADP [cytosol] + Ferrichrome [cytosol] + proton [cytosol] + hydrogenphosphate [cytosol]

111. D-Fructose diffusion extracellular to periplasm (FRUtex)
   D-Fructose [extracellular space] ⇌ D-Fructose [periplasm]

112. D-fructose transport via PEP:Pyr PTS, periplasmatic (FRUptspp)
   D-Fructose [periplasm] + Phosphoenolpyruvate [cytosol] → D-Fructose 1-phosphate [cytosol] + Pyruvate [cytosol]

113. Fumarate diffusion extracellular to periplasm (FUMtex)
   Fumarate [extracellular space] ⇌ Fumarate [periplasm]

114. Fumarate transport via proton symport (2 H), periplasmatic (FUMt2_2pp)
   Fumarate [periplasm] + 2 proton [periplasm] → Fumarate [cytosol] + 2 proton [cytosol]

115. Fumarate transport via diffusion, periplasmatic (FUMtpp)
   Fumarate [cytosol] ⇌ Fumarate [periplasm]

116. D-Galactonate diffusion extracellular to periplasm (GALCTN_Dtex)
   D-Galactonate [extracellular space] ⇌ D-Galactonate [periplasm]

117. D-galactonate transport via proton symport, reversible, periplasmatic (GALCTNt2rpp)
   D-Galactonate [periplasm] + proton [periplasm] ⇌ D-Galactonate [cytosol] + proton [cytosol]

118. D-Galactarate diffusion extracellular to periplasm (GALCT_Dtex)
   D-Galactarate [extracellular space] ⇌ D-Galactarate [periplasm]

119. galactarate transport in via proton symport, periplasmatic (GALACtpp)
   D-Galactarate [periplasm] + proton [periplasm] ⇌ D-Galactarate [cytosol] + proton [cytosol]

120. galactitol diffusion extracellular to periplasm (GALTtex)
   galactitol [extracellular space] ⇌ galactitol [periplasm]

121. Galactitol transport via PEP:Pyr PTS, periplasmatic (GALTptspp)
   galactitol [periplasm] + Phosphoenolpyruvate [cytosol] → Galactitol 1-phosphate [cytosol] + Pyruvate [cytosol]

122. D-Glucosamine diffusion extracellular to periplasm (GAMtex)
   D-Glucosamine [extracellular space] ⇌ D-Glucosamine [periplasm]

123. D-glucosamine transport via PEP:Pyr PTS, periplasmatic (GAMptspp)
   D-Glucosamine [periplasm] + Phosphoenolpyruvate [cytosol] → D-Glucosamine 6-phosphate [cytosol] + Pyruvate [cytosol]

124. glycolaldehyde diffusion extracellular to periplasm (GCALDtex)
   glycolaldehyde [extracellular space] ⇌ glycolaldehyde [periplasm]

125. Glycoaldehydye reversible transport, periplasmatic (GCALDtpp)
   glycolaldehyde [periplasm] ⇌ glycolaldehyde [cytosol]

126. D-gluconate diffusion extracellular to periplasm (GLCNtex)
   D-gluconate [extracellular space] ⇌ D-gluconate [periplasm]

127. D-glucarate(2-) diffusion extracellular to periplasm (GLCRtex)
   D-glucarate(2-) [extracellular space] ⇌ D-glucarate(2-) [periplasm]

128. glucarate transport in via proton symport, periplasmatic (GLCRt2pp)
   D-glucarate(2-) [periplasm] + proton [periplasm] ⇌ D-glucarate(2-) [cytosol] + proton [cytosol]

129. D-glucose diffusion extracellular to periplasm (GLC_Dtex)
   D-glucose [extracellular space] ⇌ D-glucose [periplasm]

130. D-glucose transport via PEP:Pyr PTS, periplasmatic (GLCptspp)
   D-glucose [periplasm] + Phosphoenolpyruvate [cytosol] → D-Glucose 6-phosphate [cytosol] + Pyruvate [cytosol]

131. L-glutamate diffusion extracellular to periplasm (GLU_Ltex)
   L-glutamate [extracellular space] ⇌ L-glutamate [periplasm]

132. L-glutamate transport via ABC system, periplasmatic (GLUabcpp), EC 3.6.3.21
   ATP [cytosol] + L-glutamate [periplasm] + Water [cytosol] → ADP [cytosol] + L-glutamate [cytosol] + proton [cytosol] + hydrogenphosphate [cytosol]

133. L-glutamate transport via proton symport, reversible, periplasmatic (GLUt2rpp)
   L-glutamate [periplasm] + proton [periplasm] ⇌ L-glutamate [cytosol] + proton [cytosol]

134. Na+/glutamate symport (reversible), periplasmatic (GLUt4rpp)
   L-glutamate [periplasm] + Sodium [periplasm] ⇌ L-glutamate [cytosol] + Sodium [cytosol]

135. Glycyl-L-asparagine diffusion extracellular to periplasm (GLYASNtex)
   Glycyl-L-asparagine [extracellular space] ⇌ Glycyl-L-asparagine [periplasm]

136. Glycyl-L-asparagine transport via ABC system, periplasmatic (GLYASNabcpp)
   ATP [cytosol] + Glycyl-L-asparagine [periplasm] + Water [cytosol] → ADP [cytosol] + Glycyl-L-asparagine [cytosol] + proton [cytosol] + hydrogenphosphate [cytosol]

137. Glycyl-L-aspartate diffusion extracellular to periplasm (GLYASPtex)
   Glycyl-L-aspartate [extracellular space] ⇌ Glycyl-L-aspartate [periplasm]

138. Glycyl-L-aspartate transport via ABC system, periplasmatic (GLYASPabcpp)
   ATP [cytosol] + Glycyl-L-aspartate [periplasm] + Water [cytosol] → ADP [cytosol] + Glycyl-L-aspartate [cytosol] + proton [cytosol] + hydrogenphosphate [cytosol]

139. glycine betaine diffusion extracellular to periplasm (GLYBtex)
   glycine betaine [extracellular space] ⇌ glycine betaine [periplasm]

140. Glycine betaine transport via ABC system, periplasmatic (GLYBabcpp)
   ATP [cytosol] + glycine betaine [periplasm] + Water [cytosol] → ADP [cytosol] + glycine betaine [cytosol] + proton [cytosol] + hydrogenphosphate [cytosol]

141. Glycine betaine transport via proton symport, reversible, periplasmatic (GLYBt2rpp)
   glycine betaine [periplasm] + proton [periplasm] ⇌ glycine betaine [cytosol] + proton [cytosol]

142. Gly-Cys diffusion extracellular to periplasm (GLYCYStex)
   Gly-Cys [extracellular space] ⇌ Gly-Cys [periplasm]

143. Gly-Cys ABC transporter, periplasmatic (GLYCYSabcpp)
   ATP [cytosol] + Gly-Cys [periplasm] + Water [cytosol] → ADP [cytosol] + Gly-Cys [cytosol] + proton [cytosol] + hydrogenphosphate [cytosol]

144. Glycyl-L-glutamine diffusion extracellular to periplasm (GLYGLNtex)
   Glycyl-L-glutamine [extracellular space] ⇌ Glycyl-L-glutamine [periplasm]

145. Glycyl-L-glutamine transport via ABC system, periplasmatic (GLYGLNabcpp)
   ATP [cytosol] + Glycyl-L-glutamine [periplasm] + Water [cytosol] → ADP [cytosol] + Glycyl-L-glutamine [cytosol] + proton [cytosol] + hydrogenphosphate [cytosol]

146. Glycyl-L-glutamate diffusion extracellular to periplasm (GLYGLUtex)
   Glycyl-L-glutamate [extracellular space] ⇌ Glycyl-L-glutamate [periplasm]

147. Glycyl-L-glutamate transport via ABC system, periplasmatic (GLYGLUabcpp)
   ATP [cytosol] + Glycyl-L-glutamate [periplasm] + Water [cytosol] → ADP [cytosol] + Glycyl-L-glutamate [cytosol] + proton [cytosol] + hydrogenphosphate [cytosol]

148. Glycylleucine diffusion extracellular to periplasm (GLYLEUtex)
   Glycylleucine [extracellular space] ⇌ Glycylleucine [periplasm]

149. Transport of Glycylleucine by the Apical Pept1 Amino Acid Transporters, periplasmatic (GLYLEUPEPT1tcpp)
   Glycylleucine [periplasm] + proton [periplasm] → Glycylleucine [cytosol] + proton [cytosol]

150. Glycyl-L-methionine diffusion extracellular to periplasm (GLYMETtex)
   Glycyl-L-methionine [extracellular space] ⇌ Glycyl-L-methionine [periplasm]

151. Glycyl-L-methionine transport via ABC system, periplasmatic (GLYMETabcpp)
   ATP [cytosol] + Glycyl-L-methionine [periplasm] + Water [cytosol] → ADP [cytosol] + Glycyl-L-methionine [cytosol] + proton [cytosol] + hydrogenphosphate [cytosol]

152. Glycylphenylalanine diffusion extracellular to periplasm (GLYPHEtex)
   Glycylphenylalanine [extracellular space] ⇌ Glycylphenylalanine [periplasm]

153. Glycyl-L-phenylalanine transport via ABC system, periplasmatic (GLYPHEabcpp)
   ATP [cytosol] + Glycylphenylalanine [periplasm] + Water [cytosol] → ADP [cytosol] + Glycylphenylalanine [cytosol] + proton [cytosol] + hydrogenphosphate [cytosol]